Cardiolipin Biosynthesis CL(14:0/18:1(9Z)/20:4(5Z,8Z,11Z,14Z)/16:1(9Z)) (SMP0220978, PW222671)

Organism: Homo sapiens
Category: Metabolic

Summary:
Cardiolipin (CL) is an important component of the inner mitochondrial membrane where it constitutes about 20% of the total lipid composition. It is essential for the optimal function of numerous enzymes that are involved in mitochondrial energy metabolism (Wikipedia). Cardiolipin biosynthesis occurs mainly in the mitochondria, but there also exists an alternative synthesis route for CDP-diacylglycerol that takes place in the endoplasmic reticulum. This second route may supplement this pathway. All membrane-localized enzymes are coloured dark green in the image. First, dihydroxyacetone phosphate (or glycerone phosphate) from glycolysis is used by the cytosolic enzyme glycerol-3-phosphate dehydrogenase [NAD(+)] to synthesize sn-glycerol 3-phosphate. Second, the mitochondrial outer membrane enzyme glycerol-3-phosphate acyltransferase esterifies an acyl-group to the sn-1 position of sn-glycerol 3-phosphate to form 1-acyl-sn-glycerol 3-phosphate (lysophosphatidic acid or LPA). Third, the enzyme 1-acyl-sn-glycerol-3-phosphate acyltransferase converts LPA into phosphatidic acid (PA or 1,2-diacyl-sn-glycerol 3-phosphate) by esterifying an acyl-group to the sn-2 position of the glycerol backbone. PA is then transferred to the inner mitochondrial membrane to continue cardiolipin synthesis. Fourth, magnesium-dependent phosphatidate cytidylyltransferase catalyzes the conversion of PA into CDP-diacylglycerol. Fifth, CDP-diacylglycerol--glycerol-3-phosphate 3-phosphatidyltransferase synthesizes phosphatidylglycerophosphate (PGP). Sixth, phosphatidylglycerophosphatase and protein-tyrosine phosphatase dephosphorylates PGP to form phosphatidylglycerol (PG). Last, cardiolipin synthase catalyzes the synthesis of cardiolipin by transferring a phosphatidyl group from a second CDP-diacylglycerol to PG. It requires a divalent metal cation cofactor.

Reactions among these elements:
1. Dihydroxyacetone phosphate + NADH => Glycerol 3-phosphate + NAD; catalyst: Glycerol-3-phosphate dehydrogenase [NAD(+)], cytoplasmic (GPD1)
2. CDP-DG(14:0/18:1(9Z)) + Glycerol 3-phosphate => PGP(14:0/18:1(9Z)) + Cytidine monophosphate; catalyst: CDP-diacylglycerol--glycerol-3-phosphate 3-phosphatidyltransferase, mitochondrial
3. Tetradecanoyl-CoA  + Glycerol 3-phosphate => Coenzyme A + LysoPA(14:0/0:0); catalyst: Glycerol-3-phosphate acyltransferase (GPAM), glycerol-3-phosphate acyltransferase
4. LysoPA(14:0/0:0) + Oleoyl-CoA => Coenzyme A + PA(14:0/18:1(9Z)); catalyst: 1-Acyl-sn-glycerol-3-phosphate acyltransferase epsilon

Proteins:
Glycerol-3-phosphate dehydrogenase [NAD(+)], cytoplasmic (GPD1, P21695); 1-Acyl-sn-glycerol-3-phosphate acyltransferase epsilon (AGPAT5, Q9NUQ2); Phosphatidate cytidylyltransferase 2 (CDS2, O95674); CDP-diacylglycerol--glycerol-3-phosphate 3-phosphatidyltransferase, mitochondrial (PGS1, Q32NB8); Phosphatidylglycerophosphatase and protein-tyrosine phosphatase 1 (PTPMT1, Q8WUK0); Cardiolipin synthase (CRLS1, Q9UJA2); Glycerol-3-phosphate acyltransferase

Genes in the diagram:
GPAM

Metabolites:
CDP-DG(14:0/18:1(9Z)); Coenzyme A; Cytidine monophosphate; Cytidine triphosphate; Dihydroxyacetone phosphate; Glycerol 3-phosphate; Hydrogen Ion; LysoPA(14:0/0:0); NAD; NADH; Oleoyl-CoA; PA(14:0/18:1(9Z)); PG(16:0/16:0); PGP(14:0/18:1(9Z)); Phosphate; Pyrophosphate; Tetradecanoyl-CoA ; Water

References:
PMID 16678169, PMID 21173190, PMID 22409430, PMID 18238778, PMID 16460752, PMID 24549054, PMID 7772607, PMID 14702039, PMID 17974005